One subsystem of AGORA2 Escherichia coli DEC13D, a genome-scale metabolic model of Escherichia coli DEC13D, version 2.01: 13 reactions and 14 genes.

1. adenylsuccinate lyase, EC 4.3.2.2
   N6-(1,2-Dicarboxyethyl)-AMP <=> AMP + Fumarate  (cytosol)
   Genes: (WP_000423729.1 or BE23_RS17060) or (BE23_RS17060 or WP_000423729.1)

2. adenylosuccinate lyase, EC 4.3.2.2
   (S)-2-[5-Amino-1-(5-phospho-D-ribosyl)imidazole-4-carboxamido]succinate <=> 5-Amino-1-(5-Phospho-D-ribosyl)imidazole-4-carboxamide + Fumarate  (cytosol)
   Genes: (WP_000423729.1 or BE23_RS17060) or (WP_000423729.1 or BE23_RS17060)

3. Phosphoribosylaminoimidazolecarboxamide Formyltransferase, EC 2.1.2.3
   10-Formyltetrahydrofolate + 5-Amino-1-(5-Phospho-D-ribosyl)imidazole-4-carboxamide <=> 5-Formamido-1-(5-phospho-D-ribosyl)imidazole-4-carboxamide + 5,6,7,8-Tetrahydrofolate  (cytosol)
   Genes: 868199.3.4427_12.peg

4. IMP Cyclohydrolase, EC 2.1.2.3, 3.5.4.10
   H2O + IMP <=> 5-Formamido-1-(5-phospho-D-ribosyl)imidazole-4-carboxamide  (cytosol)
   Genes: 868199.3.4427_12.peg

5. Glutamine Phosphoribosyldiphosphate Amidotransferase, EC 2.4.2.14
   L-glutamine + H2O + 5-Phospho-alpha-D-ribose 1-diphosphate => L-glutamate + Diphosphate + 5-Phospho-beta-D-ribosylamine  (cytosol)
   Genes: 868199.3.2659.peg

6. phosphoribosylglycinamide synthetase, EC 6.3.4.13
   ATP + Glycine + 5-Phospho-beta-D-ribosylamine => ADP + N1-(5-Phospho-D-ribosyl)glycinamide + H+ + phosphate  (cytosol)
   Genes: 868199.3.4426.peg

7. phosphoribosylglycinamide formyltransferase, irreversible, EC 2.1.2.2
   10-Formyltetrahydrofolate + N1-(5-Phospho-D-ribosyl)glycinamide => N2-Formyl-N1-(5-phospho-D-ribosyl)glycinamide + H+ + 5,6,7,8-Tetrahydrofolate  (cytosol)
   Genes: 868199.3.2017_4.peg or 868199.3.2828_3.peg

8. Phosphoribosylformylglycinamidine Synthase, EC 6.3.5.3
   ATP + N2-Formyl-N1-(5-phospho-D-ribosyl)glycinamide + L-glutamine + H2O => ADP + 2-(Formamido)-N1-(5-phospho-D-ribosyl)acetamidine + L-glutamate + H+ + phosphate  (cytosol)
   Genes: 868199.3.2889_5_6.peg or 868199.3.2889_5_6.peg

9. phosphoribosylaminoimidazole synthase, EC 6.3.3.1
   ATP + 2-(Formamido)-N1-(5-phospho-D-ribosyl)acetamidine => ADP + 5-amino-1-(5-phospho-D-ribosyl)imidazole + 2 H+ + phosphate  (cytosol)
   Genes: 868199.3.2827_8.peg

10. Phosphoribosylaminoimidazole carboxylase, EC 4.1.1.21
   5-amino-1-(5-phospho-D-ribosyl)imidazole + ATP + Bicarbonate => 5-amino-1-(5-phospho-D-ribosyl)imidazole-4-carboxylate + ADP + H+ + phosphate  (cytosol)
   Genes: 868199.3.585_9.peg

11. phosphoribosylaminoimidazolesuccinocarboxamide synthase, EC 6.3.2.6
   5-amino-1-(5-phospho-D-ribosyl)imidazole-4-carboxylate + L-aspartate + ATP => (S)-2-[5-Amino-1-(5-phospho-D-ribosyl)imidazole-4-carboxamido]succinate + ADP + H+ + phosphate  (cytosol)
   Genes: 868199.3.2801_10.peg

12. GAR transformylase-T, EC 2.1.2.-
   ATP + Formate + N1-(5-Phospho-D-ribosyl)glycinamide => ADP + N2-Formyl-N1-(5-phospho-D-ribosyl)glycinamide + H+ + phosphate  (cytosol)
   Genes: BE23_RS13785 or WP_000173491.1

13. Insosine Kinase, EC 2.7.1.73
   ATP + Inosine => ADP + H+ + IMP  (cytosol)
   Genes: BE23_RS20645

Subsystem: Purine synthesis